De Novo Triacylglycerol Biosynthesis TG(16:1(9Z)/20:4(8Z,11Z,14Z,17Z)/20:5(5Z,8Z,11Z,14Z,17Z)) (SMP0085947, PW086966)

Organism: Caenorhabditis elegans
Category: Metabolic

Summary:
A triglyceride (TG, triacylglycerol, TAG, or triacylglyceride) is an ester derived from glycerol and three fatty acids. Triglycerides are the main constituents of body fat in humans and other animals, as well as vegetable fat (Wikipedia). De novo biosynthesis of triglycerides is also known as the phosphatidic acid pathway. All membrane-localized enzymes are coloured dark green in the image. First, dihydroxyacetone phosphate (or glycerone phosphate) from glycolysis is used by the cytoplasmic enzyme glycerol-3-phosphate dehydrogenase [NAD(+)] to synthesize sn-glycerol 3-phosphate. Second, the mitochondrial outer membrane enzyme glycerol-3-phosphate acyltransferase esterifies an acyl-group to the sn-1 position of sn-glycerol 3-phosphate to form 1-acyl-sn-glycerol 3-phosphate (lysophosphatidic acid or LPA). The next three steps are localized to the endoplasmic reticulum membrane. The enzyme 1-acyl-sn-glycerol-3-phosphate acyltransferase converts LPA into phosphatidic acid (1,2-diacyl-sn-glycerol 3-phosphate) by esterifying an acyl-group to the sn-2 position of the glycerol backbone. Next, phosphatidate phosphatase catalyzes the conversion of phosphatidic acid into diacylglycerol. Last, the enzyme diacylglycerol O-acyltransferase synthesizes triacylglycerol from diacylglycerol and a fatty acyl-CoA.

Reactions:
1. NADH + Dihydroxyacetone phosphate + Hydrogen Ion => NAD + Glycerol 3-phosphate; catalyst: Glycerol-3-phosphate dehydrogenase [NAD(+)], cytoplasmic (gpdh-2)
2. Palmitoleyl-CoA + Glycerol 3-phosphate => Coenzyme A + LPA(16:1(9Z)/0:0); catalyst: Probable glycerol-3-phosphate acyltransferase, mitochondrial (acl-6)
3. Transport: LPA(16:1(9Z)/0:0) [Mitochondrial Outer Membrane] => LPA(16:1(9Z)/0:0) [Endoplasmic Reticulum Membrane]
4. LPA(16:1(9Z)/0:0) + Eicosatetraenoyl-CoA => Coenzyme A + PA(16:1(9Z)/20:4(8Z,11Z,14Z,17Z)); catalyst: Putative 1-acyl-sn-glycerol-3-phosphate acyltransferase acl-1 (acl-1)
5. Water + PA(16:1(9Z)/20:4(8Z,11Z,14Z,17Z)) => DG(16:1(9Z)/20:4(8Z,11Z,14Z,17Z)/0:0) + Phosphate; catalyst: LiPIN (Mammalian lipodystrophy associated) homolog (lpin-1)
6. Eicosapentaenoyl-CoA + DG(16:1(9Z)/20:4(8Z,11Z,14Z,17Z)/0:0) => TG(16:1(9Z)/20:4(8Z,11Z,14Z,17Z)/20:5(5Z,8Z,11Z,14Z,17Z)) + Coenzyme A; catalyst: O-acyltransferase (mboa-2)

Linked pathways:
Glycolysis via Dihydroxyacetone phosphate

Proteins:
Probable glycerol-3-phosphate dehydrogenase 2 (gpdh-2, P34517); O-acyltransferase (mboa-2, Q9NCE1); LiPIN (Mammalian lipodystrophy associated) homolog (lpin-1, Q9XXT5); Putative 1-acyl-sn-glycerol-3-phosphate acyltransferase acl-1 (acl-1, Q93841); Probable glycerol-3-phosphate acyltransferase, mitochondrial (acl-6, Q22949)

Metabolites:
Coenzyme A; DG(16:1(9Z)/20:4(8Z,11Z,14Z,17Z)/0:0); Dihydroxyacetone phosphate; Eicosapentaenoyl-CoA; Eicosatetraenoyl-CoA; Glycerol 3-phosphate; Hydrogen Ion; LPA(16:1(9Z)/0:0); NAD; NADH; PA(16:1(9Z)/20:4(8Z,11Z,14Z,17Z)); Palmitoleyl-CoA; Phosphate; TG(16:1(9Z)/20:4(8Z,11Z,14Z,17Z)/20:5(5Z,8Z,11Z,14Z,17Z)); Water